# Metabolic pathways - Corynebacterium genitalium (part 5 of 5)
KEGG pathway cgp01100
Organism: Corynebacterium genitalium (Prokaryotes > Bacteria > Actinomycetota > Corynebacterium)
Genes are placed on KEGG's reference pathway by orthology. The organism may not use every step.

[Further reactions]
1-Phosphatidyl-D-myo-inositol <=> Phosphatidyl-myo-inositol monomannoside. GDP-D-mannose + 1-Phosphatidyl-D-myo-inositol <=> GDP + Phosphatidyl-myo-inositol monomannoside (R12038, EC 2.4.1.345). Catalysed by phosphatidyl-myo-inositol alpha-mannosyltransferase: KBP53_06685.
Triacylated phosphatidyl-myo-inositol monomannoside <=> Triacylated phosphatidyl-myo-inositol dimannoside. GDP-D-mannose + Triacylated phosphatidyl-myo-inositol monomannoside <=> GDP + Triacylated phosphatidyl-myo-inositol dimannoside (R12041, EC 2.4.1.346). Catalysed by phosphatidyl-myo-inositol dimannoside synthase: KBP53_07935.
Phosphatidyl-myo-inositol monomannoside <=> Phosphatidyl-myo-inositol dimannoside. GDP-D-mannose + Phosphatidyl-myo-inositol monomannoside <=> GDP + Phosphatidyl-myo-inositol dimannoside (R12040, EC 2.4.1.346). Catalysed by phosphatidyl-myo-inositol dimannoside synthase: KBP53_07935.
2-Polyprenyl-6-methoxy-1,4-benzoquinone <=> 2-Polyprenyl-3-methyl-6-methoxy-1,4-benzoquinone. 2-Polyprenyl-6-methoxy-1,4-benzoquinone + S-Adenosyl-L-methionine <=> 2-Polyprenyl-3-methyl-6-methoxy-1,4-benzoquinone + S-Adenosyl-L-homocysteine (R08774). Catalysed by demethylmenaquinone methyltransferase / 2-methoxy-6-polyprenyl-1,4-benzoquinol methylase: KBP53_01490.
meso-2,6-Diaminoheptanedioate <=> UDP-N-acetylmuramoyl-L-alanyl-gamma-D-glutamyl-meso-2,6-diaminopimelate. ATP + UDP-N-acetylmuramoyl-L-alanyl-D-glutamate + meso-2,6-Diaminoheptanedioate <=> ADP + Orthophosphate + UDP-N-acetylmuramoyl-L-alanyl-gamma-D-glutamyl-meso-2,6-diaminopimelate (R02788, EC 6.3.2.13). Catalysed by UDP-N-acetylmuramoyl-L-alanyl-D-glutamate--2,6-diaminopimelate ligase: KBP53_07855.
UDP-N-acetylmuramoyl-L-alanyl-gamma-D-glutamyl-meso-2,6-diaminopimelate <=> UDP-N-acetylmuramoyl-L-alanyl-D-glutamyl-6-carboxy-L-lysyl-D-alanyl-D-alanine. ATP + UDP-N-acetylmuramoyl-L-alanyl-gamma-D-glutamyl-meso-2,6-diaminopimelate + D-Alanyl-D-alanine <=> ADP + Orthophosphate + UDP-N-acetylmuramoyl-L-alanyl-D-glutamyl-6-carboxy-L-lysyl-D-alanyl-D-alanine (R04617, EC 6.3.2.10). Catalysed by UDP-N-acetylmuramoyl-tripeptide--D-alanyl-D-alanine ligase: KBP53_07850.
UDP-N-acetylmuramoyl-L-alanyl-D-glutamyl-6-carboxy-L-lysyl-D-alanyl-D-alanine <=> Undecaprenyl-diphospho-N-acetylmuramoyl-L-alanyl-D-glutamyl-meso-2,6-diaminopimeloyl-D-alanyl-D-alanine. UDP-N-acetylmuramoyl-L-alanyl-D-glutamyl-6-carboxy-L-lysyl-D-alanyl-D-alanine + di-trans,poly-cis-Undecaprenyl phosphate <=> UMP + Undecaprenyl-diphospho-N-acetylmuramoyl-L-alanyl-D-glutamyl-meso-2,6-diaminopimeloyl-D-alanyl-D-alanine (R05630, EC 2.7.8.13). Catalysed by phospho-N-acetylmuramoyl-pentapeptide-transferase: mraY (KBP53_07845).
Undecaprenyl-diphospho-N-acetylmuramoyl-L-alanyl-D-glutamyl-meso-2,6-diaminopimeloyl-D-alanyl-D-alanine <=> Undecaprenyl-diphospho-N-acetylmuramoyl-(N-acetylglucosamine)-L-alanyl-D-glutamyl-meso-2,6-diaminopimeloyl-D-alanyl-D-alanine. Undecaprenyl-diphospho-N-acetylmuramoyl-L-alanyl-D-glutamyl-meso-2,6-diaminopimeloyl-D-alanyl-D-alanine + UDP-N-acetyl-alpha-D-glucosamine <=> Undecaprenyl-diphospho-N-acetylmuramoyl-(N-acetylglucosamine)-L-alanyl-D-glutamyl-meso-2,6-diaminopimeloyl-D-alanyl-D-alanine + UDP (R05032, EC 2.4.1.227). Catalysed by UDP-N-acetylglucosamine--N-acetylmuramyl-(pentapeptide) pyrophosphoryl-undecaprenol N-acetylglucosamine transferase: KBP53_07830.
Sucrose <=> D-Glucose + D-Fructose. Sucrose + H2O <=> D-Fructose + D-Glucose (R00801, EC 3.2.1.26). Catalysed by beta-fructofuranosidase: KBP53_04485.
UDP-glucose <=> alpha,alpha'-Trehalose 6-phosphate. UDP-glucose + alpha-D-Glucose 6-phosphate <=> UDP + alpha,alpha'-Trehalose 6-phosphate (R02737, EC 2.4.1.15). Catalysed by trehalose 6-phosphate synthase: KBP53_09700.
alpha,alpha'-Trehalose 6-phosphate <=> alpha,alpha-Trehalose. alpha,alpha'-Trehalose 6-phosphate + H2O <=> alpha,alpha-Trehalose + Orthophosphate (R02778, EC 3.1.3.12). Catalysed by trehalose 6-phosphate phosphatase: otsB (KBP53_09710).
O-Succinyl-L-homoserine <=> 2-Oxobutanoate. O-Succinyl-L-homoserine + H2O <=> 2-Oxobutanoate + Succinate + Ammonia (R00999, EC 2.5.1.48). Catalysed by cystathionine gamma-synthase: KBP53_08945.
O-Succinyl-L-homoserine <=> L-Homocysteine. O-Succinyl-L-homoserine + Hydrogen sulfide <=> L-Homocysteine + Succinate (R01288, EC 2.5.1.48). Catalysed by cystathionine gamma-synthase: KBP53_08945.
(Indol-3-yl)acetamide <=> Indole-3-acetate. (Indol-3-yl)acetamide + H2O <=> Indole-3-acetate + Ammonia (R03096, EC 3.5.1.4). Catalysed by amidase: KBP53_00770.
3-Hydroxyanthranilate <=> Cinnavalininate. 2 3-Hydroxyanthranilate + 4 Oxygen <=> Cinnavalininate + 2 Superoxide + 2 Hydrogen peroxide + 2 H+ (R02670, EC 1.11.1.6). Catalysed by catalase: KBP53_00795.
Nicotinate D-ribonucleotide <=> Nicotinate. Nicotinate D-ribonucleotide + Diphosphate + ADP + Orthophosphate <=> Nicotinate + 5-Phospho-alpha-D-ribose 1-diphosphate + ATP + H2O + H+ (R01724, EC 6.3.4.21). Catalysed by nicotinate phosphoribosyltransferase: KBP53_09125.
Nicotinate <=> Nicotinamide. Nicotinamide + H2O <=> Nicotinate + Ammonia (R01268, EC 3.5.1.19). Catalysed by nicotinamidase/pyrazinamidase: KBP53_09045.
Nicotinate D-ribonucleotide <=> Nicotinate D-ribonucleoside. Nicotinate D-ribonucleotide + H2O <=> Nicotinate D-ribonucleoside + Orthophosphate (R03346, EC 3.1.3.5). Catalysed by 5'-nucleotidase: KBP53_04325.
NAD+ <=> NADP+. ATP + NAD+ <=> ADP + NADP+ (R00104, EC 2.7.1.23). Catalysed by NAD+ kinase: KBP53_05710.
NAD+ <=> Nicotinamide. NAD+ + Histone N6-acetyl-L-lysine + H2O <=> Nicotinamide + Histone-L-lysine + O-Acetyl-ADP-ribose + H+ (R10633, EC 2.3.1.286). Catalysed by NAD-dependent protein deacetylase/lipoamidase: KBP53_00395.
NAD+ <=> Nicotinamide. NAD+ + Protein N6-acetyl-L-lysine + H2O <=> Nicotinamide + Protein lysine + O-Acetyl-ADP-ribose + H+ (R10634, EC 2.3.1.286). Catalysed by NAD-dependent protein deacetylase/lipoamidase: KBP53_00395.
dGDP <=> dGTP. dGTP + Pyruvate <=> dGDP + Phosphoenolpyruvate (R01858, EC 2.7.1.40). Catalysed by pyruvate kinase: pyk.
dGDP <=> dGMP. ATP + dGMP <=> ADP + dGDP (R02090, EC 2.7.4.8). Catalysed by guanylate kinase: gmk.
dCDP <=> dCMP. ATP + dCMP <=> ADP + dCDP (R01665, EC 2.7.4.25). Catalysed by CMP/dCMP kinase: cmk.
L-Alanine <=> D-Alanine (R00401, EC 5.1.1.1). Catalysed by alanine racemase: alr (KBP53_02005).
4-Guanidinobutanamide <=> 4-Guanidinobutanoate. 4-Guanidinobutanamide + H2O <=> 4-Guanidinobutanoate + Ammonia (R03180, EC 3.5.1.4). Catalysed by amidase: KBP53_00770.
Indole <=> L-Tryptophan. L-Serine + Indole <=> L-Tryptophan + H2O (R00674, EC 4.2.1.20). Catalysed by tryptophan synthase alpha chain: trpA; tryptophan synthase beta chain: trpB.
Pyridoxamine phosphate <=> Pyridoxamine. ATP + Pyridoxamine <=> ADP + Pyridoxamine phosphate (R02493, EC 2.7.1.35). Catalysed by pyridoxine kinase: pdxY.
O-Phospho-L-serine <=> L-Cysteine. O-Phospho-L-serine + Hydrogen sulfide <=> L-Cysteine + Orthophosphate (R07274, EC 2.5.1.47). Catalysed by cysteine synthase: cysK.
Thiamine <=> 5-(2-Hydroxyethyl)-4-methylthiazole + 4-Amino-5-hydroxymethyl-2-methylpyrimidine. Thiamine + H2O <=> 4-Amino-5-hydroxymethyl-2-methylpyrimidine + 5-(2-Hydroxyethyl)-4-methylthiazole + H+ (R02133, EC 3.5.99.2). Catalysed by thiaminase (transcriptional activator TenA): tenA (KBP53_00050), KBP53_00055.
4-Amino-5-aminomethyl-2-methylpyrimidine <=> 4-Amino-5-hydroxymethyl-2-methylpyrimidine. 4-Amino-5-aminomethyl-2-methylpyrimidine + H2O <=> 4-Amino-5-hydroxymethyl-2-methylpyrimidine + Ammonia (R09993, EC 3.5.99.2). Catalysed by thiaminase (transcriptional activator TenA): tenA, KBP53_00055.
dTTP <=> dTMP. dTTP + H2O <=> dTMP + Diphosphate (R11323, EC 3.6.1.-). Catalysed by nucleoside triphosphate pyrophosphatase: KBP53_02500.
Thymidine <=> dTMP. dTMP + H2O <=> Thymidine + Orthophosphate (R01569, EC 3.1.3.5). Catalysed by 5'-nucleotidase: KBP53_04325.
3-Hydroxypimeloyl-CoA <=> 3-Oxopimeloyl-CoA. 3-Hydroxypimeloyl-CoA + NAD+ <=> 3-Oxopimeloyl-CoA + NADH + H+ (R05305, EC 1.1.1.35). Catalysed by 3-hydroxyacyl-CoA dehydrogenase: KBP53_08770.
Biotin <=> Biotinyl-5'-AMP. ATP + Biotin <=> Diphosphate + Biotinyl-5'-AMP (R01074, EC 6.3.4.15). Catalysed by BirA family transcriptional regulator, biotin operon repressor / biotin---[acetyl-CoA-carboxylase] ligase: KBP53_02660.
Biotinyl-5'-AMP <=> Holo-[carboxylase]. Biotinyl-5'-AMP + Apo-[carboxylase] <=> AMP + Holo-[carboxylase] (R05145, EC 6.3.4.15). Catalysed by BirA family transcriptional regulator, biotin operon repressor / biotin---[acetyl-CoA-carboxylase] ligase: KBP53_02660.
HCO3- <=> CO2. HCO3- + H+ <=> CO2 + H2O (R10092, EC 4.2.1.1). Catalysed by carbonic anhydrase: KBP53_09770.
ADP-glucose <=> alpha-Maltose 1-phosphate. ADP-glucose + D-Glucose 1-phosphate <=> ADP + alpha-Maltose 1-phosphate (R11530, EC 2.4.1.342). Catalysed by alpha-maltose-1-phosphate synthase: glgA (KBP53_04490).
alpha-Maltose 1-phosphate <=> Amylose. alpha-Maltose 1-phosphate + Amylose(n) <=> Orthophosphate + Amylose(n+2) (R09994, EC 2.4.99.16). Catalysed by starch synthase (maltosyl-transferring): KBP53_04935.
Starch <=> Dextrin. Starch <=> Dextrin + Maltose (R02112, EC 3.2.1.1). Catalysed by maltose alpha-D-glucosyltransferase / alpha-amylase: treS (KBP53_08505).
Maltodextrin <=> Maltose. Maltodextrin + H2O <=> Maltose (R11262, EC 3.2.1.1). Catalysed by maltose alpha-D-glucosyltransferase / alpha-amylase: treS.
Maltose <=> alpha,alpha-Trehalose (R01557, EC 5.4.99.16). Catalysed by maltose alpha-D-glucosyltransferase / alpha-amylase: treS.
Maltose <=> D-Glucose. Amylose + n D-Glucose <=> n Maltose (R05196, EC 2.4.1.25). Catalysed by 4-alpha-glucanotransferase: malQ.
Tetrahydrobiopterin <=> 7,8-Dihydrobiopterin. Tetrahydrobiopterin + NADP+ <=> 7,8-Dihydrobiopterin + NADPH + H+ (R11765, EC 1.5.1.3). Catalysed by dihydrofolate reductase: KBP53_03455.
5-Oxoproline <=> L-Glutamate. ATP + 5-Oxoproline + 2 H2O <=> ADP + Orthophosphate + L-Glutamate (R00251, EC 3.5.2.9). Catalysed by 5-oxoprolinase (ATP-hydrolysing) subunit A: KBP53_03770.
Propanoate <=> Propanoyl phosphate. ATP + Propanoate <=> ADP + Propanoyl phosphate (R01353, EC 2.7.2.1). Catalysed by acetate kinase: KBP53_10080.
D-Tagatose 6-phosphate <=> D-Tagatose 1,6-bisphosphate. D-Tagatose 6-phosphate + ATP <=> D-Tagatose 1,6-bisphosphate + ADP (R03236, EC 2.7.1.11). Catalysed by ATP-dependent phosphofructokinase / diphosphate-dependent phosphofructokinase: KBP53_05085.
myo-Inositol 4-phosphate <=> myo-Inositol. myo-Inositol 4-phosphate + H2O <=> myo-Inositol + Orthophosphate (R01186, EC 3.1.3.25). Catalysed by myo-inositol-1(or 4)-monophosphatase: KBP53_06820, KBP53_07560.
Glycerone <=> Glycerol. Glycerol + NAD+ <=> Glycerone + NADH + H+ (R01034, EC 1.1.1.6). Catalysed by glycerol dehydrogenase: KBP53_04815.
Putrescine <=> 4-Aminobutyraldehyde. Putrescine + Oxygen + H2O <=> 4-Aminobutyraldehyde + Ammonia + Hydrogen peroxide (R01151, EC 1.4.3.10). Catalysed by putrescine oxidase: KBP53_02420.
3'-Phosphoadenylyl sulfate <=> Adenylyl sulfate. 3'-Phosphoadenylyl sulfate + H2O <=> Adenylyl sulfate + Orthophosphate (R00508, EC 3.1.3.7). Catalysed by 3'(2'), 5'-bisphosphate nucleotidase: KBP53_03465; bifunctional oligoribonuclease and PAP phosphatase NrnA: KBP53_07150.
UDP-L-arabinose <=> UDP-L-arabinofuranose (R09009, EC 5.4.99.9). Catalysed by UDP-galactopyranose mutase: glf.
Raffinose <=> Melibiose. Raffinose + H2O <=> Melibiose + D-Fructose (R02410, EC 3.2.1.26). Catalysed by beta-fructofuranosidase: KBP53_04485.
Stachyose <=> D-Gal alpha 1->6D-Gal alpha 1->6D-Glucose. Stachyose + H2O <=> D-Gal alpha 1->6D-Gal alpha 1->6D-Glucose + D-Fructose (R03635, EC 3.2.1.26). Catalysed by beta-fructofuranosidase: KBP53_04485.
sn-Glycerol 3-phosphate <=> Glycerol. sn-Glycerol 3-phosphate + H2O <=> Glycerol + Orthophosphate (R00841, EC 3.1.3.21). Catalysed by glycerol-1-phosphatase: KBP53_05700.
sn-Glycerol 3-phosphate <=> Glycerone phosphate. sn-Glycerol 3-phosphate + NAD+ <=> Glycerone phosphate + NADH + H+ (R00842, EC 1.1.1.94). Catalysed by glycerol-3-phosphate dehydrogenase (NAD(P)+): KBP53_05340.
sn-Glycerol 3-phosphate <=> Glycerone phosphate. sn-Glycerol 3-phosphate + NADP+ <=> Glycerone phosphate + NADPH + H+ (R00844, EC 1.1.1.94). Catalysed by glycerol-3-phosphate dehydrogenase (NAD(P)+): KBP53_05340.
sn-Glycerol 3-phosphate <=> Glycerol. ATP + Glycerol <=> ADP + sn-Glycerol 3-phosphate (R00847, EC 2.7.1.30). Catalysed by glycerol kinase: glpK (KBP53_10675).
CDP-diacylglycerol <=> Phosphatidylglycerophosphate. CDP-diacylglycerol + sn-Glycerol 3-phosphate <=> CMP + Phosphatidylglycerophosphate (R01801, EC 2.7.8.5). Catalysed by CDP-diacylglycerol---glycerol-3-phosphate 3-phosphatidyltransferase: pgsA (KBP53_07060).
Cardiolipin <=> Phosphatidylglycerol. 2 Phosphatidylglycerol <=> Cardiolipin + Glycerol (R07390, EC 2.7.8.-). Catalysed by cardiolipin synthase A/B: KBP53_10030.
D-Glucose 6-phosphate <=> D-Glucose. ATP + D-Glucose <=> ADP + D-Glucose 6-phosphate (R00299, EC 2.7.1.2). Catalysed by glucokinase: KBP53_07930.
D-Glucose 6-phosphate <=> D-Fructose 6-phosphate (R00771, EC 5.3.1.9). Catalysed by glucose-6-phosphate isomerase: pgi.
Cys-Gly <=> Glycine + L-Cysteine. Cys-Gly + H2O <=> L-Cysteine + Glycine (R00899, EC 3.4.11.1, 3.4.11.2). Catalysed by leucyl aminopeptidase: KBP53_08010; aminopeptidase N: pepN (KBP53_08940).
R-S-Cysteinylglycine <=> S-Substituted L-cysteine. R-S-Cysteinylglycine + H2O <=> S-Substituted L-cysteine + Glycine (R04951, EC 3.4.11.1, 3.4.11.2). Catalysed by leucyl aminopeptidase: KBP53_08010; aminopeptidase N: pepN.
Nitroalkane <=> Nitrite. Ethylnitronate + Oxygen + Reduced FMN <=> Acetaldehyde + Nitrite + FMN + H2O (R00025, EC 1.13.12.16). Catalysed by nitronate monooxygenase: KBP53_03910.
L-Asparagine <=> L-Aspartate. L-Asparagine + H2O <=> L-Aspartate + Ammonia (R00485, EC 3.5.1.1). Catalysed by L-asparaginase: KBP53_07740.
L-Asparagine <=> L-Aspartate. ATP + L-Aspartate + L-Glutamine + H2O <=> AMP + Diphosphate + L-Asparagine + L-Glutamate (R00578, EC 6.3.5.4). Catalysed by asparagine synthase (glutamine-hydrolysing): asnB (KBP53_07980).
ITP <=> IMP. ITP + H2O <=> IMP + Diphosphate (R00720, EC 3.6.1.66). Catalysed by XTP/dITP diphosphohydrolase: rdgB.
ITP <=> IDP. ATP + IDP <=> ADP + ITP (R00722, EC 2.7.4.6). Catalysed by nucleoside-diphosphate kinase: ndk.
Dolichyl phosphate D-mannose <=> GDP-mannose + Dolichyl phosphate. GDP-mannose + Dolichyl phosphate <=> GDP + Dolichyl phosphate D-mannose (R01009, EC 2.4.1.83). Catalysed by dolichol-phosphate mannosyltransferase: KBP53_05905.
D-Ribose <=> D-Ribose 5-phosphate. ATP + D-Ribose <=> ADP + D-Ribose 5-phosphate (R01051, EC 2.7.1.15). Catalysed by ribokinase: KBP53_08555.
O-Acetyl-L-homoserine <=> L-Homocysteine. O-Acetyl-L-homoserine + Hydrogen sulfide <=> L-Homocysteine + Acetate (R01287, EC 2.5.1.49). Catalysed by O-acetylhomoserine (thiol)-lyase: KBP53_02205.
Deoxycytidine <=> dCMP. dCMP + H2O <=> Deoxycytidine + Orthophosphate (R01664, EC 3.1.3.5). Catalysed by 5'-nucleotidase: KBP53_04325.
(R)-S-Lactoylglutathione <=> (R)-Lactate. (R)-S-Lactoylglutathione + H2O <=> Glutathione + (R)-Lactate (R01736, EC 3.1.2.6). Catalysed by hydroxyacylglutathione hydrolase: KBP53_06605.
O-Acetyl-L-homoserine <=> L-Homoserine. Acetyl-CoA + L-Homoserine <=> CoA + O-Acetyl-L-homoserine (R01776, EC 2.3.1.31). Catalysed by homoserine O-acetyltransferase/O-succinyltransferase: KBP53_02200.
O-Acetyl-L-homoserine <=> L-Homocysteine. O-Acetyl-L-homoserine + Thiosulfate + Thioredoxin + H+ <=> L-Homocysteine + Sulfite + Thioredoxin disulfide + Acetate (R02026). Catalysed by cystathionine gamma-synthase: KBP53_08945; O-acetylhomoserine (thiol)-lyase: KBP53_02205.
Mannitol <=> D-Mannitol 1-phosphate. D-Mannitol 1-phosphate + H2O <=> Mannitol + Orthophosphate (R02167, EC 3.1.3.22). Catalysed by mannitol-1-/sugar-/sorbitol-6-phosphatase: KBP53_09200.
(S)-Lactaldehyde <=> Methylglyoxal. (S)-Lactaldehyde + NAD+ <=> Methylglyoxal + NADH + H+ (R10715, EC 1.1.1.6). Catalysed by glycerol dehydrogenase: KBP53_04815.
Nicotinamide-beta-riboside <=> Nicotinamide D-ribonucleotide. Nicotinamide D-ribonucleotide + H2O <=> Nicotinamide-beta-riboside + Orthophosphate (R02323, EC 3.1.3.5). Catalysed by 5'-nucleotidase: KBP53_04325.
Nicotinamide D-ribonucleotide <=> NAD+. ATP + Nicotinamide D-ribonucleotide <=> Diphosphate + NAD+ (R00137, EC 2.7.7.18). Catalysed by nicotinate-nucleotide adenylyltransferase: nadD.
Nicotinamide D-ribonucleotide <=> Nicotinate D-ribonucleotide. Nicotinamide D-ribonucleotide + H2O <=> Nicotinate D-ribonucleotide + Ammonia (R02322, EC 3.5.1.42). Catalysed by nicotinamide-nucleotide amidase: KBP53_07055.
Deoxyuridine <=> dUMP. dUMP + H2O <=> Deoxyuridine + Orthophosphate (R02102, EC 3.1.3.5). Catalysed by 5'-nucleotidase: KBP53_04325.
beta-D-Fructose 6-phosphate <=> alpha-D-Glucose 6-phosphate. alpha-D-Glucose 6-phosphate <=> beta-D-Fructose 6-phosphate (R02740, EC 5.3.1.9). Catalysed by glucose-6-phosphate isomerase: pgi.
2-Deoxy-D-ribose 5-phosphate <=> D-Glyceraldehyde 3-phosphate. 2-Deoxy-D-ribose 5-phosphate <=> D-Glyceraldehyde 3-phosphate + Acetaldehyde (R01066, EC 4.1.2.4). Catalysed by deoxyribose-phosphate aldolase: KBP53_01175.
2-Deoxy-D-ribose 5-phosphate <=> Deoxyribose. 2-Deoxy-D-ribose 5-phosphate + ADP <=> Deoxyribose + ATP (R02750, EC 2.7.1.15). Catalysed by ribokinase: KBP53_08555.
3-Oxoacyl-[acyl-carrier protein] <=> (3R)-3-Hydroxyacyl-[acyl-carrier protein]. (3R)-3-Hydroxyacyl-[acyl-carrier protein] + NADP+ <=> 3-Oxoacyl-[acyl-carrier protein] + NADPH + H+ (R02767, EC 1.1.1.100). Catalysed by 3-oxoacyl-[acyl-carrier protein] reductase: KBP53_08065.
UDP-N-acetylmuramoyl-L-alanine <=> UDP-N-acetylmuramoyl-L-alanyl-D-glutamate. ATP + UDP-N-acetylmuramoyl-L-alanine + D-Glutamate <=> ADP + Orthophosphate + UDP-N-acetylmuramoyl-L-alanyl-D-glutamate (R02783, EC 6.3.2.9). Catalysed by UDP-N-acetylmuramoylalanine--D-glutamate ligase: murD (KBP53_07840).
UDP-N-acetylmuramoyl-L-alanyl-gamma-D-glutamyl-L-lysine <=> UDPMurNAc(oyl-L-Ala-D-gamma-Glu-L-Lys-D-Ala-D-Ala). ATP + UDP-N-acetylmuramoyl-L-alanyl-gamma-D-glutamyl-L-lysine + D-Alanyl-D-alanine <=> ADP + Orthophosphate + UDPMurNAc(oyl-L-Ala-D-gamma-Glu-L-Lys-D-Ala-D-Ala) (R04573, EC 6.3.2.10). Catalysed by UDP-N-acetylmuramoyl-tripeptide--D-alanyl-D-alanine ligase: KBP53_07850.
UDPMurNAc(oyl-L-Ala-D-gamma-Glu-L-Lys-D-Ala-D-Ala) <=> MurAc(oyl-L-Ala-D-gamma-Glu-L-Lys-D-Ala-D-Ala)-diphospho-undecaprenol. UDPMurNAc(oyl-L-Ala-D-gamma-Glu-L-Lys-D-Ala-D-Ala) + di-trans,poly-cis-Undecaprenyl phosphate <=> UMP + MurAc(oyl-L-Ala-D-gamma-Glu-L-Lys-D-Ala-D-Ala)-diphospho-undecaprenol (R05629, EC 2.7.8.13). Catalysed by phospho-N-acetylmuramoyl-pentapeptide-transferase: mraY.
MurAc(oyl-L-Ala-D-gamma-Glu-L-Lys-D-Ala-D-Ala)-diphospho-undecaprenol <=> Undecaprenyl-diphospho-N-acetylmuramoyl-(N-acetylglucosamine)-L-alanyl-gamma-D-glutamyl-L-lysyl-D-alanyl-D-alanine. MurAc(oyl-L-Ala-D-gamma-Glu-L-Lys-D-Ala-D-Ala)-diphospho-undecaprenol + UDP-N-acetyl-alpha-D-glucosamine <=> Undecaprenyl-diphospho-N-acetylmuramoyl-(N-acetylglucosamine)-L-alanyl-gamma-D-glutamyl-L-lysyl-D-alanyl-D-alanine + UDP (R05662, EC 2.4.1.227). Catalysed by UDP-N-acetylglucosamine--N-acetylmuramyl-(pentapeptide) pyrophosphoryl-undecaprenol N-acetylglucosamine transferase: KBP53_07830.
Undecaprenyl-diphospho-N-acetylmuramoyl-(N-acetylglucosamine)-L-alanyl-gamma-D-glutamyl-L-lysyl-D-alanyl-D-alanine <=> Undecaprenyl-diphospho-N-acetylmuramoyl-(N-acetylglucosamine)-L-alanyl-D-isoglutaminyl-L-lysyl-D-alanyl-D-alanine. ATP + Undecaprenyl-diphospho-N-acetylmuramoyl-(N-acetylglucosamine)-L-alanyl-gamma-D-glutamyl-L-lysyl-D-alanyl-D-alanine + Ammonia <=> ADP + Orthophosphate + Undecaprenyl-diphospho-N-acetylmuramoyl-(N-acetylglucosamine)-L-alanyl-D-isoglutaminyl-L-lysyl-D-alanyl-D-alanine (R05030, EC 6.3.5.13). Catalysed by lipid II isoglutaminyl synthase (glutamine-hydrolysing): KBP53_00740; lipid II isoglutaminyl synthase (glutamine-hydrolysing): KBP53_00745.
XTP <=> Xanthosine 5'-phosphate. XTP + H2O <=> Xanthosine 5'-phosphate + Diphosphate (R02720, EC 3.6.1.66). Catalysed by XTP/dITP diphosphohydrolase: rdgB.
Pantetheine <=> Pantetheine 4'-phosphate. ATP + Pantetheine <=> ADP + Pantetheine 4'-phosphate (R02971, EC 2.7.1.33). Catalysed by type I pantothenate kinase: coaA.
3-Mercaptolactate <=> Mercaptopyruvate. 3-Mercaptolactate + NAD+ <=> Mercaptopyruvate + NADH + H+ (R03104, EC 1.1.1.27). Catalysed by L-lactate dehydrogenase: KBP53_01800.
UDP-N-acetylmuramoyl-L-alanine <=> UDP-N-acetylmuramate. ATP + UDP-N-acetylmuramate + L-Alanine <=> ADP + Orthophosphate + UDP-N-acetylmuramoyl-L-alanine (R03193, EC 6.3.2.8). Catalysed by UDP-N-acetylmuramate--alanine ligase: murC (KBP53_07825).
O-Acetyl-L-homoserine <=> L-Cystathionine. O-Acetyl-L-homoserine + L-Cysteine <=> L-Cystathionine + Acetate (R03217, EC 2.5.1.48). Catalysed by cystathionine gamma-synthase: KBP53_08945.
2-Carboxy-2,5-dihydro-5-oxofuran-2-acetate <=> 2-Oxo-2,3-dihydrofuran-5-acetate. 2-Carboxy-2,5-dihydro-5-oxofuran-2-acetate <=> 2-Oxo-2,3-dihydrofuran-5-acetate + CO2 (R03470, EC 4.1.1.44). Catalysed by 4-carboxymuconolactone decarboxylase: KBP53_05300.
Carbamate <=> Carbamoyl phosphate. ATP + Carbamate <=> ADP + Carbamoyl phosphate (R01395, EC 6.3.5.5). Catalysed by carbamoyl-phosphate synthase large subunit: carB; carbamoyl-phosphate synthase small subunit: carA.
D-Allose 6-phosphate <=> D-Allulose 6-phosphate (R09030, EC 5.3.1.6). Catalysed by ribose 5-phosphate isomerase B: KBP53_08930.
L-Selenocysteine <=> L-Alanine + Hydrogen selenide. L-Selenocysteine + Reduced acceptor <=> Hydrogen selenide + L-Alanine + Acceptor (R03599, EC 4.4.1.16). Catalysed by cysteine desulfurase / selenocysteine lyase: KBP53_06190.
Glutaminyl-tRNA <=> L-Glutamyl-tRNA(Gln). Glutaminyl-tRNA + L-Glutamate + Orthophosphate + ADP <=> L-Glutamyl-tRNA(Gln) + L-Glutamine + ATP + H2O (R03905, EC 6.3.5.7). Catalysed by aspartyl-tRNA(Asn)/glutamyl-tRNA(Gln) amidotransferase subunit A: gatA (KBP53_05075); aspartyl-tRNA(Asn)/glutamyl-tRNA(Gln) amidotransferase subunit B: gatB (KBP53_05130); aspartyl-tRNA(Asn)/glutamyl-tRNA(Gln) amidotransferase subunit C: gatC (KBP53_05070).
L-Selenocysteine <=> L-Selenocystathionine. O-Phosphorylhomoserine + L-Selenocysteine <=> L-Selenocystathionine + Orthophosphate (R04944, EC 2.5.1.48). Catalysed by cystathionine gamma-synthase: KBP53_08945.
L-Selenocystathionine <=> Selenohomocysteine. L-Selenocystathionine + H2O <=> Selenohomocysteine + Ammonia + Pyruvate (R04941, EC 4.4.1.13). Catalysed by cysteine-S-conjugate beta-lyase: KBP53_08500.
Selenohomocysteine <=> L-Selenomethionine. Selenohomocysteine + 5-Methyltetrahydropteroyltri-L-glutamate <=> L-Selenomethionine + Tetrahydropteroyltri-L-glutamate (R09365, EC 2.1.1.14). Catalysed by 5-methyltetrahydropteroyltriglutamate--homocysteine methyltransferase: metE.
L-Selenomethionine <=> Selenomethionyl-tRNA(Met). ATP + L-Selenomethionine + tRNA(Met) <=> AMP + Diphosphate + Selenomethionyl-tRNA(Met) (R04773, EC 6.1.1.10). Catalysed by methionyl-tRNA synthetase: metG (KBP53_03710).
L-Selenocysteine <=> L-Selenocystathionine. O-Succinyl-L-homoserine + L-Selenocysteine <=> L-Selenocystathionine + Succinate (R04946, EC 2.5.1.48). Catalysed by cystathionine gamma-synthase: KBP53_08945.
(R)-Lipoate <=> Lipoyl-AMP. ATP + (R)-Lipoate <=> Diphosphate + Lipoyl-AMP (R07770, EC 6.3.1.20). Catalysed by lipoate---protein ligase: KBP53_10270.
Propane-1,2-diol <=> Hydroxyacetone. Propane-1,2-diol + NAD+ <=> Hydroxyacetone + NADH + H+ (R10717, EC 1.1.1.6). Catalysed by glycerol dehydrogenase: KBP53_04815.
(S)-2-Aminobutanoate <=> 2-Oxobutanoate. (S)-2-Aminobutanoate + 2-Oxoglutarate <=> 2-Oxobutanoate + L-Glutamate (R10991, EC 2.6.1.42). Catalysed by branched-chain amino acid aminotransferase: KBP53_08005.
(R)-Lipoate <=> Enzyme N6-(lipoyl)lysine. ATP + (R)-Lipoate + [Lipoyl-carrier protein]-L-lysine <=> Protein N6-(lipoyl)lysine + AMP + Diphosphate (R11143, EC 6.3.1.20). Catalysed by lipoate---protein ligase: KBP53_10270.
(R)-Lipoate <=> Lipoylprotein. ATP + (R)-Lipoate + Glycine cleavage system H <=> Lipoylprotein + AMP + Diphosphate (R12433, EC 6.3.1.20). Catalysed by lipoate---protein ligase: KBP53_10270.
Dihydrolipoate <=> Dihydrolipoyl-AMP. ATP + Dihydrolipoate <=> Dihydrolipoyl-AMP + Diphosphate (R12434). Catalysed by lipoate---protein ligase: KBP53_10270.

[Other genes on the map]
atpB (KBP53_04870): (GenBank) F0F1 ATP synthase subunit A [K02108]
KBP53_04880: F0F1 ATP synthase subunit B [K02109]
KBP53_04875: ATP synthase F0 subunit C [K02110]
atpA (KBP53_04890): (GenBank) F0F1 ATP synthase subunit alpha [K02111; EC 7.1.2.2, 7.2.2.1]
atpD (KBP53_04900): (GenBank) F0F1 ATP synthase subunit beta [K02112; EC 7.1.2.2, 7.2.2.1]
KBP53_04885: F0F1 ATP synthase subunit delta [K02113]
KBP53_04905: F0F1 ATP synthase subunit epsilon [K02114]
KBP53_04895: F0F1 ATP synthase subunit gamma [K02115]
KBP53_07975: cytochrome c oxidase subunit II [K02275; EC 7.1.1.9]
KBP53_07965: heme-copper oxidase subunit III [K02276; EC 7.1.1.9]
KBP53_07860: penicillin-binding protein 2 [K03587; EC 3.4.16.4]
KBP53_05880: NAD(P)/FAD-dependent oxidoreductase [K03885; EC 1.6.5.9]
KBP53_07960: cytochrome c [K03889; EC 7.1.1.8]
KBP53_07955: ubiquinol-cytochrome c reductase iron-sulfur subunit [K03890; EC 7.1.1.8]
KBP53_07950: cytochrome bc complex cytochrome b subunit [K03891; EC 7.1.1.8]
KBP53_00245: penicillin-binding protein 2 [K05364]
KBP53_02295: serine hydrolase [K07258; EC 3.4.16.4]
dacB (KBP53_09875): (GenBank) D-alanyl-D-alanine carboxypeptidase/D-alanyl-D-alanine-endopeptidase [K07259; EC 3.4.16.4, 3.4.21.-]
KBP53_00495: galactan 5-O-arabinofuranosyltransferase [K13686; EC 2.4.2.46]
KBP53_10565: hypothetical protein [K13687; EC 2.4.2.-]
KBP53_07970: cytochrome c oxidase subunit 4 [K27109; EC 7.1.1.9]
KBP53_02700: LCP family protein [K27775]

[Modules complete in this genome]
Valine/isoleucine biosynthesis, pyruvate => valine / 2-oxobutanoate => isoleucine (M00019)
Serine biosynthesis, glycerate-3P => serine (M00020)
Cysteine biosynthesis, serine => cysteine (M00021)
Tryptophan biosynthesis, chorismate => tryptophan (M00023)
Tetrahydrofolate biosynthesis, GTP => THF (M00126)
C10-C20 isoprenoid biosynthesis, bacteria (M00364)
C10-C20 isoprenoid biosynthesis, archaea (M00365)
Histidine biosynthesis, PRPP => histidine (M00026)
Ornithine biosynthesis, glutamate => ornithine (M00028)
De novo purine biosynthesis, PRPP + glutamine => IMP (M00048)
Adenine ribonucleotide biosynthesis, IMP => ADP,ATP (M00049)
Guanine ribonucleotide biosynthesis, IMP => GDP,GTP (M00050)
Deoxyribonucleotide biosynthesis, ADP/GDP/CDP/UDP => dATP/dGTP/dCTP/dUTP (M00053)
beta-Oxidation, acyl-CoA synthesis (M00086)
C1-unit interconversion, prokaryotes (M00140)
Citrate cycle, first carbon oxidation, oxaloacetate => 2-oxoglutarate (M00010)
Citrate cycle, second carbon oxidation, 2-oxoglutarate => oxaloacetate (M00011)
Glyoxylate cycle (M00012)
Glycolysis, core module involving three-carbon compounds (M00002)
Gluconeogenesis, oxaloacetate => fructose-6P (M00003)
Pentose phosphate pathway (Pentose phosphate cycle) (M00004)
PRPP biosynthesis, ribose-5P => PRPP (M00005)
Pentose phosphate pathway, oxidative phase, glucose-6P => ribulose-5P (M00006)
Glycolysis (Embden-Meyerhof pathway), glucose => pyruvate (M00001)
Pentose phosphate pathway, non-oxidative phase, fructose-6P => ribose-5P (M00007)
Citrate cycle (TCA cycle, Krebs cycle) (M00009)
Proline biosynthesis, glutamate => proline (M00015)
Lysine biosynthesis, succinyl-DAP pathway, aspartate => lysine (M00016)
Methionine biosynthesis, aspartate => homoserine => methionine (M00017)
Threonine biosynthesis, aspartate => homoserine => threonine (M00018)
Coenzyme A biosynthesis, pantothenate => CoA (M00120)
C5 isoprenoid biosynthesis, non-mevalonate pathway (M00096)
Cytochrome bc1 complex respiratory unit (M00151)
UDP-Glc biosynthesis, Glc => UDP-Glc (M00549)
Betaine biosynthesis, choline => betaine (M00555)
Glycine cleavage system (M00621)
Galactose degradation, Leloir pathway, galactose => alpha-D-glucose-1P (M00632)
UDP-Gal biosynthesis, Gal => UDP-Gal (M00554)
Isoleucine biosynthesis, threonine => 2-oxobutanoate => isoleucine (M00570)
F-type ATPase, prokaryotes and chloroplasts (M00157)
Phosphate acetyltransferase-acetate kinase pathway, acetyl-CoA => acetate (M00579)
Leucine biosynthesis, 2-oxoisovalerate => 2-oxoisocaproate (M00432)
Pyruvate oxidation, pyruvate => acetyl-CoA (M00307)
Arginine biosynthesis, ornithine => arginine (M00844)
dTDP-L-Rha biosynthesis, Glc-1P => dTDP-L-Rha (M00793)
Lipoic acid biosynthesis, plants and bacteria, octanoyl-ACP => dihydrolipoyl-E2/H (M00881)
Pyrimidine deoxyribonucleotide biosynthesis, UDP => dTTP (M00938)
Heme biosynthesis, bacteria, glutamyl-tRNA => coproporphyrin III => heme (M00926)
UDP-GlcNAc biosynthesis, prokaryotes, Fru-6P => UDP-GlcNAc (M00909)
UDP-MurNAc biosynthesis, Fru-6P => UDP-MurNAc (M00995)
Galactofuranan biosynthesis, decaprenyl phosphate + UDP-GlcNAc (+ dTDP-Rha/UDP-Galf) => GL-5 (M00888)
Mycolic acid biosynthesis, meromycolic acid + alpha-carboxyacyl-CoA + trehalose => TMM => TDM/mAGP/GMM (M00887)
UDP-Galf biosynthesis, UDP-Glc => UDP-Galf (M01004)
GDP-Man biosynthesis, Fru-6P => GDP-Man (M01000)
